Pathway: Metabolic pathways - Lactiplantibacillus plantarum ST-III (part 2 of 5)
KEGG pathway lps01100
Organism: Lactiplantibacillus plantarum ST-III (Prokaryotes > Bacteria > Bacilli > Lactiplantibacillus)
Projected from a reference pathway through KEGG orthologs, so not all of it need apply to this organism.

## Tryptophan biosynthesis, chorismate => tryptophan (module M00023, complete in this genome)
(5) Indoleglycerol phosphate <=> L-Tryptophan. L-Serine + Indoleglycerol phosphate <=> L-Tryptophan + D-Glyceraldehyde 3-phosphate + H2O (R02722, EC 4.2.1.20). Catalysed by tryptophan synthase alpha chain: trpA (LPST_C1317); tryptophan synthase beta chain: trpA (LPST_C1316).

## Pyrimidine deoxyribonucleotide biosynthesis, UDP => dTTP (module M00938, complete in this genome)
(1) UDP <=> dUDP. Reaction R02018 (nrdE, LPST_P0042, nrdF, LPST_P0040, LPST_P0041), as in step 7 of module M00053.
(2) dUDP <=> dUTP. Reaction R02331 (ndk), as in step 8 of module M00053.
(3) dUTP <=> dUMP. dUTP + H2O <=> dUMP + Diphosphate (R02100, EC 3.6.1.23). Catalysed by dUTP diphosphatase: dut (LPST_C0504).
(4) dUMP <=> dTMP. dUMP + 5,10-Methylenetetrahydrofolate <=> Dihydrofolate + dTMP (R02101, EC 2.1.1.45). Catalysed by thymidylate synthase: thyA (LPST_C1500).
(5) dTMP <=> dTDP. ATP + dTMP <=> ADP + dTDP (R02094, EC 2.7.4.9). Catalysed by dTMP kinase: tmk (LPST_C0534).
(6) dTDP <=> dTTP. ATP + dTDP <=> ADP + dTTP (R02093, EC 2.7.4.6). Catalysed by nucleoside-diphosphate kinase: ndk.

## Ornithine biosynthesis, glutamate => ornithine (module M00028, complete in this genome)
(1) L-Glutamate <=> N-Acetyl-L-glutamate. Acetyl-CoA + L-Glutamate <=> CoA + N-Acetyl-L-glutamate (R00259, EC 2.3.1.1). Catalysed by glutamate N-acetyltransferase / amino-acid N-acetyltransferase: argJ (LPST_C0436).
(2) N-Acetyl-L-glutamate <=> N-Acetyl-L-glutamate 5-phosphate. ATP + N-Acetyl-L-glutamate <=> ADP + N-Acetyl-L-glutamate 5-phosphate (R02649, EC 2.7.2.8). Catalysed by acetylglutamate kinase: argB (LPST_C0437).
(3) N-Acetyl-L-glutamate 5-phosphate <=> N-Acetyl-L-glutamate 5-semialdehyde. N-Acetyl-L-glutamate 5-semialdehyde + Orthophosphate + NADP+ <=> N-Acetyl-L-glutamate 5-phosphate + NADPH + H+ (R03443, EC 1.2.1.38). Catalysed by N-acetyl-gamma-glutamyl-phosphate reductase: argC (LPST_C0435).
(4) N-Acetyl-L-glutamate 5-semialdehyde <=> N-Acetylornithine. N-Acetylornithine + 2-Oxoglutarate <=> N-Acetyl-L-glutamate 5-semialdehyde + L-Glutamate (R02283, EC 2.6.1.11). Catalysed by acetylornithine/N-succinyldiaminopimelate aminotransferase: argD (LPST_C0438).
(5) N-Acetylornithine <=> L-Ornithine. N-Acetylornithine + L-Glutamate <=> L-Ornithine + N-Acetyl-L-glutamate (R02282, EC 2.3.1.35). Catalysed by glutamate N-acetyltransferase / amino-acid N-acetyltransferase: argJ.

## Guanine ribonucleotide biosynthesis, IMP => GDP,GTP (module M00050, complete in this genome)
(1) IMP <=> Xanthosine 5'-phosphate. IMP + NAD+ + H2O <=> Xanthosine 5'-phosphate + NADH + H+ (R01130, EC 1.1.1.205). Catalysed by IMP dehydrogenase: guaC (LPST_C2629).
(2) Xanthosine 5'-phosphate <=> GMP. ATP + Xanthosine 5'-phosphate + Ammonia <=> AMP + Diphosphate + GMP (R01230, EC 6.3.5.2). Catalysed by GMP synthase (glutamine-hydrolysing): guaA (LPST_C0717). Alternatively: ATP + Xanthosine 5'-phosphate + L-Glutamine + H2O <=> AMP + Diphosphate + GMP + L-Glutamate (R01231, EC 6.3.5.2). Catalysed by GMP synthase (glutamine-hydrolysing): guaA.
(3) GMP <=> GDP. ATP + GMP <=> ADP + GDP (R00332, EC 2.7.4.8). Catalysed by guanylate kinase: gmk2 (LPST_C0679), gmk (LPST_C1277).
(4) GDP <=> GTP. ATP + GDP <=> ADP + GTP (R00330, EC 2.7.4.6). Catalysed by nucleoside-diphosphate kinase: ndk.

## Pyrimidine ribonucleotide biosynthesis, UMP => UDP/UTP,CDP/CTP (module M00052, complete in this genome)
(1) UMP <=> UDP. ATP + UMP <=> ADP + UDP (R00158, EC 2.7.4.22). Catalysed by uridylate kinase: pyrH (LPST_C1643).
(2) UDP <=> UTP. ATP + UDP <=> ADP + UTP (R00156, EC 2.7.4.6). Catalysed by nucleoside-diphosphate kinase: ndk.
(3) UTP <=> CTP. ATP + UTP + Ammonia <=> ADP + Orthophosphate + CTP (R00571, EC 6.3.4.2). Catalysed by CTP synthase: pyrG (LPST_C0406). Alternatively: ATP + UTP + L-Glutamine + H2O <=> ADP + Orthophosphate + CTP + L-Glutamate (R00573, EC 6.3.4.2). Catalysed by CTP synthase: pyrG.
(4) CTP <=> CDP. ATP + CDP <=> ADP + CTP (R00570, EC 2.7.4.6). Catalysed by nucleoside-diphosphate kinase: ndk.

## Coenzyme A biosynthesis, pantothenate => CoA (module M00120, complete in this genome)
(1) Pantothenate <=> D-4'-Phosphopantothenate. ATP + Pantothenate <=> ADP + D-4'-Phosphopantothenate (R03018, EC 2.7.1.33). Catalysed by type I pantothenate kinase: coaA (LPST_C0716).
(2) D-4'-Phosphopantothenate <=> (R)-4'-Phosphopantothenoyl-L-cysteine. CTP + D-4'-Phosphopantothenate + L-Cysteine <=> CMP + Diphosphate + (R)-4'-Phosphopantothenoyl-L-cysteine (R04231, EC 6.3.2.5). Catalysed by phosphopantothenoylcysteine decarboxylase / phosphopantothenate---cysteine ligase: dfp (LPST_C1279).
(3) (R)-4'-Phosphopantothenoyl-L-cysteine <=> Pantetheine 4'-phosphate. (R)-4'-Phosphopantothenoyl-L-cysteine <=> Pantetheine 4'-phosphate + CO2 (R03269, EC 4.1.1.36). Catalysed by phosphopantothenoylcysteine decarboxylase / phosphopantothenate---cysteine ligase: dfp.
(4) Pantetheine 4'-phosphate <=> Dephospho-CoA. ATP + Pantetheine 4'-phosphate <=> Diphosphate + Dephospho-CoA (R03035, EC 2.7.7.3). Catalysed by pantetheine-phosphate adenylyltransferase: coaD (LPST_C1762).
(5) Dephospho-CoA <=> CoA. ATP + Dephospho-CoA <=> ADP + CoA (R00130, EC 2.7.1.24). Catalysed by dephospho-CoA kinase: coaE (LPST_C1190).

## Adenine ribonucleotide biosynthesis, IMP => ADP,ATP (module M00049, complete in this genome)
(1) IMP <=> N6-(1,2-Dicarboxyethyl)-AMP. GTP + IMP + L-Aspartate <=> GDP + Orthophosphate + N6-(1,2-Dicarboxyethyl)-AMP (R01135, EC 6.3.4.4). Catalysed by adenylosuccinate synthase: purA (LPST_C2693).
(2) N6-(1,2-Dicarboxyethyl)-AMP <=> AMP. N6-(1,2-Dicarboxyethyl)-AMP <=> Fumarate + AMP (R01083, EC 4.3.2.2). Catalysed by adenylosuccinate lyase: purB (LPST_C2692).
(3) AMP <=> ADP. ATP + AMP <=> 2 ADP (R00127, EC 2.7.4.3). Catalysed by adenylate kinase: adk (LPST_C0846).
(4) ADP <=> ATP. ATP + NDP <=> ADP + Nucleoside triphosphate (R00331, EC 2.7.4.6). Catalysed by nucleoside-diphosphate kinase: ndk.

## C1-unit interconversion, prokaryotes (module M00140, complete in this genome)
(1) Tetrahydrofolate <=> 5,10-Methylenetetrahydrofolate. 5,10-Methylenetetrahydrofolate + Glycine + H2O <=> Tetrahydrofolate + L-Serine (R00945, EC 2.1.2.1). Catalysed by glycine hydroxymethyltransferase: glyA (LPST_C1975).
(2) 5,10-Methylenetetrahydrofolate <=> 5,10-Methenyltetrahydrofolate. 5,10-Methylenetetrahydrofolate + NADP+ <=> 5,10-Methenyltetrahydrofolate + NADPH (R01220, EC 1.5.1.5). Catalysed by methylenetetrahydrofolate dehydrogenase (NADP+) / methenyltetrahydrofolate cyclohydrolase: folD (LPST_C1265).
(3) 5,10-Methenyltetrahydrofolate <=> 10-Formyltetrahydrofolate. 5,10-Methenyltetrahydrofolate + H2O <=> 10-Formyltetrahydrofolate + H+ (R01655, EC 3.5.4.9). Catalysed by methylenetetrahydrofolate dehydrogenase (NADP+) / methenyltetrahydrofolate cyclohydrolase: folD.
(4) 10-Formyltetrahydrofolate <=> Tetrahydrofolate. Tetrahydrofolate + Formate + ATP <=> ADP + Orthophosphate + 10-Formyltetrahydrofolate (R00943, EC 6.3.4.3). Catalysed by formate--tetrahydrofolate ligase: fhs (LPST_C1422).

## Galactose degradation, Leloir pathway, galactose => alpha-D-glucose-1P (module M00632, complete in this genome)
(1) D-Galactose <=> alpha-D-Galactose (R10619, EC 5.1.3.3). Catalysed by aldose 1-epimerase: galM1 (LPST_C0647), galM2 (LPST_C1384), galM3 (LPST_C2857).
(2) alpha-D-Galactose <=> alpha-D-Galactose 1-phosphate. ATP + alpha-D-Galactose <=> ADP + alpha-D-Galactose 1-phosphate (R01092, EC 2.7.1.6). Catalysed by galactokinase: galK (LPST_C2852).
(3) alpha-D-Galactose 1-phosphate + UDP-glucose <=> UDP-alpha-D-galactose + D-Glucose 1-phosphate. UDP-glucose + alpha-D-Galactose 1-phosphate <=> D-Glucose 1-phosphate + UDP-alpha-D-galactose (R00955, EC 2.7.7.12). Catalysed by UDPglucose--hexose-1-phosphate uridylyltransferase: galT (LPST_C2850).
(4) UDP-alpha-D-galactose <=> UDP-glucose. UDP-glucose <=> UDP-alpha-D-galactose (R00291, EC 5.1.3.2). Catalysed by UDP-glucose 4-epimerase: galE1 (LPST_C0540), galE2 (LPST_C0962), galE3 (LPST_C1737), galE4 (LPST_C2851).

## Fatty acid biosynthesis, initiation (module M00082, complete in this genome)
(1) Acetyl-CoA <=> Malonyl-CoA. ATP + Acetyl-CoA + HCO3- <=> ADP + Orthophosphate + Malonyl-CoA (R00742, EC 6.4.1.2). Catalysed by acetyl-CoA carboxylase, biotin carboxylase subunit: accC1 (LPST_C0493), accC2 (LPST_C1335); acetyl-CoA carboxylase carboxyl transferase subunit alpha: accA1 (LPST_C0495), accA2 (LPST_C1337); acetyl-CoA carboxylase carboxyl transferase subunit beta: accD1 (LPST_C0494), accD2 (LPST_C1336); acetyl-CoA carboxylase biotin carboxyl carrier protein: accB3 (LPST_C0305), accB1 (LPST_C0492), accB2 (LPST_C1333).
(2) Malonyl-CoA <=> Malonyl-[acyl-carrier protein]. Malonyl-CoA + Acyl-carrier protein <=> CoA + Malonyl-[acyl-carrier protein] (R01626, EC 2.3.1.39). Catalysed by [acyl-carrier-protein] S-malonyltransferase: fabD (LPST_C1330).
(3) From the substrate of step 1: Acetyl-CoA <=> Acetyl-[acyl-carrier protein]. Reaction R01624. No gene is listed for this step.
(4) Acetyl-[acyl-carrier protein] + Malonyl-[acyl-carrier protein] <=> Acetoacetyl-[acp]. Reaction R04355 (fabF), as in step 1 of module M00083.
- Alternative to steps 3-4: Acetyl-CoA + Malonyl-[acyl-carrier protein] <=> Acetoacetyl-[acp]. Acetyl-CoA + Malonyl-[acyl-carrier protein] <=> Acetoacetyl-[acp] + CoA + CO2 (R10707, EC 2.3.1.180). Catalysed by 3-oxoacyl-[acyl-carrier-protein] synthase III: fabH1 (LPST_C0491), fabH2 (LPST_C1328).

## Glycogen biosynthesis, glucose-1P => glycogen/starch (module M00854, complete in this genome)
(1) D-Glucose 1-phosphate <=> UDP-glucose. UTP + D-Glucose 1-phosphate <=> Diphosphate + UDP-glucose (R00289, EC 2.7.7.9). Catalysed by UTP--glucose-1-phosphate uridylyltransferase: galU (LPST_C0581).
(2) UDP-glucose <=> Amylose. Reaction R00292. No gene is listed for this step.
(3) From the substrate of step 1: D-Glucose 1-phosphate <=> ADP-glucose. ATP + D-Glucose 1-phosphate <=> Diphosphate + ADP-glucose (R00948, EC 2.7.7.27). Catalysed by glucose-1-phosphate adenylyltransferase: glgC (LPST_C0019), glgD (LPST_C0020).
(4) ADP-glucose <=> Amylose. ADP-glucose + Amylose <=> ADP + Amylose (R02421, EC 2.4.1.21). Catalysed by starch synthase: glgA (LPST_C0021).
(5) Amylose <=> Starch (R02110, EC 2.4.1.18). Catalysed by 1,4-alpha-glucan branching enzyme: glgB (LPST_C0018).

## Thiamine salvage pathway, HMP/HET => TMP (module M00899, complete in this genome)
(1) 5-(2-Hydroxyethyl)-4-methylthiazole <=> 4-Methyl-5-(2-phosphooxyethyl)thiazole. ATP + 5-(2-Hydroxyethyl)-4-methylthiazole <=> ADP + 4-Methyl-5-(2-phosphooxyethyl)thiazole (R04448, EC 2.7.1.50). Catalysed by hydroxyethylthiazole kinase: thiM (LPST_C0092).
(2) New starting compound: 4-Amino-5-hydroxymethyl-2-methylpyrimidine <=> 4-Amino-2-methyl-5-(phosphooxymethyl)pyrimidine. ATP + 4-Amino-5-hydroxymethyl-2-methylpyrimidine <=> ADP + 4-Amino-2-methyl-5-(phosphooxymethyl)pyrimidine (R03471, EC 2.7.1.49). Catalysed by hydroxymethylpyrimidine/phosphomethylpyrimidine kinase: thiD (LPST_C0093).
(3) 4-Amino-2-methyl-5-(phosphooxymethyl)pyrimidine <=> 4-Amino-5-hydroxymethyl-2-methylpyrimidine diphosphate. ATP + 4-Amino-2-methyl-5-(phosphooxymethyl)pyrimidine <=> ADP + 4-Amino-5-hydroxymethyl-2-methylpyrimidine diphosphate (R04509, EC 2.7.4.7). Catalysed by hydroxymethylpyrimidine/phosphomethylpyrimidine kinase: thiD.
(4) 4-Amino-5-hydroxymethyl-2-methylpyrimidine diphosphate + 4-Methyl-5-(2-phosphooxyethyl)thiazole <=> Thiamin monophosphate. 4-Amino-5-hydroxymethyl-2-methylpyrimidine diphosphate + 4-Methyl-5-(2-phosphooxyethyl)thiazole <=> Diphosphate + Thiamin monophosphate (R03223, EC 2.5.1.3). Catalysed by thiamine-phosphate pyrophosphorylase: thiE (LPST_C0094).

## C10-C20 isoprenoid biosynthesis, bacteria (module M00364, complete in this genome)
(1) Dimethylallyl diphosphate + Isopentenyl diphosphate <=> Geranyl diphosphate. Dimethylallyl diphosphate + Isopentenyl diphosphate <=> Diphosphate + Geranyl diphosphate (R01658, EC 2.5.1.1). Catalysed by geranylgeranyl diphosphate synthase, type II: ispA (LPST_C1268).
(2) Geranyl diphosphate + Isopentenyl diphosphate <=> trans,trans-Farnesyl diphosphate. Geranyl diphosphate + Isopentenyl diphosphate <=> Diphosphate + trans,trans-Farnesyl diphosphate (R02003, EC 2.5.1.10). Catalysed by geranylgeranyl diphosphate synthase, type II: ispA.
(3) trans,trans-Farnesyl diphosphate + Isopentenyl diphosphate <=> Geranylgeranyl diphosphate. trans,trans-Farnesyl diphosphate + Isopentenyl diphosphate <=> Diphosphate + Geranylgeranyl diphosphate (R02061, EC 2.5.1.29). Catalysed by geranylgeranyl diphosphate synthase, type II: ispA.

## Proline biosynthesis, glutamate => proline (module M00015, complete in this genome)
(1) L-Glutamate <=> L-Glutamyl 5-phosphate. ATP + L-Glutamate <=> ADP + L-Glutamyl 5-phosphate (R00239, EC 2.7.2.11). Catalysed by glutamate 5-kinase: proB (LPST_C0014).
(2) L-Glutamyl 5-phosphate <=> L-Glutamate 5-semialdehyde. L-Glutamate 5-semialdehyde + Orthophosphate + NADP+ <=> L-Glutamyl 5-phosphate + NADPH + H+ (R03313, EC 1.2.1.41). Catalysed by glutamate-5-semialdehyde dehydrogenase: proA (LPST_C0015).
(3) L-Glutamate 5-semialdehyde <=> (S)-1-Pyrroline-5-carboxylate. L-Glutamate 5-semialdehyde <=> (S)-1-Pyrroline-5-carboxylate + H2O (R03314). Non-enzymatic.
(4) (S)-1-Pyrroline-5-carboxylate <=> L-Proline. L-Proline + NADP+ <=> (S)-1-Pyrroline-5-carboxylate + NADPH + H+ (R01251, EC 1.5.1.2). Catalysed by pyrroline-5-carboxylate reductase: proC (LPST_C0467).

## Arginine biosynthesis, ornithine => arginine (module M00844, complete in this genome)
(1) Carbamoyl phosphate + L-Ornithine <=> L-Citrulline. Carbamoyl phosphate + L-Ornithine <=> Orthophosphate + L-Citrulline (R01398, EC 2.1.3.3). Catalysed by ornithine carbamoyltransferase: argF (LPST_C0439).
(2) L-Citrulline + L-Aspartate <=> N-(L-Arginino)succinate. ATP + L-Citrulline + L-Aspartate <=> AMP + Diphosphate + N-(L-Arginino)succinate (R01954, EC 6.3.4.5). Catalysed by argininosuccinate synthase: argG (LPST_C0603).
(3) N-(L-Arginino)succinate <=> L-Arginine + Fumarate. N-(L-Arginino)succinate <=> Fumarate + L-Arginine (R01086, EC 4.3.2.1). Catalysed by argininosuccinate lyase: argH (LPST_C0604).

## Cysteine biosynthesis, serine => cysteine (module M00021, complete in this genome)
(1) L-Serine <=> O-Acetyl-L-serine. L-Serine + Acetyl-CoA <=> O-Acetyl-L-serine + CoA (R00586, EC 2.3.1.30). Catalysed by serine O-acetyltransferase: cysE (LPST_C0207).
(2) O-Acetyl-L-serine + Hydrogen sulfide <=> L-Cysteine. O-Acetyl-L-serine + Hydrogen sulfide <=> L-Cysteine + Acetate (R00897, EC 2.5.1.47). Catalysed by cysteine synthase: cysK (LPST_C0209).

## Phosphate acetyltransferase-acetate kinase pathway, acetyl-CoA => acetate (module M00579, complete in this genome)
(1) Acetyl-CoA <=> Acetyl phosphate. Acetyl-CoA + Orthophosphate <=> CoA + Acetyl phosphate (R00230, EC 2.3.1.8). Catalysed by phosphate acetyltransferase: eutD (LPST_C0630).
(2) Acetyl phosphate <=> Acetate. ATP + Acetate <=> ADP + Acetyl phosphate (R00315, EC 2.7.2.1). Catalysed by acetate kinase: ack1 (LPST_C0172), ack2 (LPST_C0255), ack3 (LPST_C1858).

## Tetrahydrofolate biosynthesis, GTP => THF (module M00126, partly present)
(1) GTP <=> Formamidopyrimidine nucleoside triphosphate. GTP + H2O <=> Formamidopyrimidine nucleoside triphosphate (R00428, EC 3.5.4.16). Catalysed by GTP cyclohydrolase IA: folE (LPST_C2717).
(2) Formamidopyrimidine nucleoside triphosphate <=> 2,5-Diaminopyrimidine nucleoside triphosphate. Formamidopyrimidine nucleoside triphosphate + H2O <=> 2,5-Diaminopyrimidine nucleoside triphosphate + Formate (R05046, EC 3.5.4.16). Catalysed by GTP cyclohydrolase IA: folE.
(3) 2,5-Diaminopyrimidine nucleoside triphosphate <=> 2,5-Diamino-6-(5'-triphosphoryl-3',4'-trihydroxy-2'-oxopentyl)-amino-4-oxopyrimidine (R05048, EC 3.5.4.16). Catalysed by GTP cyclohydrolase IA: folE.
(4) 2,5-Diamino-6-(5'-triphosphoryl-3',4'-trihydroxy-2'-oxopentyl)-amino-4-oxopyrimidine <=> 7,8-Dihydroneopterin 3'-triphosphate. 7,8-Dihydroneopterin 3'-triphosphate + H2O <=> 2,5-Diamino-6-(5'-triphosphoryl-3',4'-trihydroxy-2'-oxopentyl)-amino-4-oxopyrimidine (R04639, EC 3.5.4.16). Catalysed by GTP cyclohydrolase IA: folE.
(5) 7,8-Dihydroneopterin 3'-triphosphate <=> Dihydroneopterin phosphate. Reaction R04638. No gene is listed for this step.
(6) Dihydroneopterin phosphate <=> 7,8-Dihydroneopterin. Reaction R04621. No gene is listed for this step.
(7) 7,8-Dihydroneopterin <=> 6-(Hydroxymethyl)-7,8-dihydropterin. 7,8-Dihydroneopterin <=> Glycolaldehyde + 6-(Hydroxymethyl)-7,8-dihydropterin (R03504, EC 4.1.2.25). Catalysed by 7,8-dihydroneopterin aldolase/epimerase/oxygenase: folB (LPST_C2719).
(8) 6-(Hydroxymethyl)-7,8-dihydropterin <=> 6-Hydroxymethyl-7,8-dihydropterin diphosphate. ATP + 6-(Hydroxymethyl)-7,8-dihydropterin <=> AMP + 6-Hydroxymethyl-7,8-dihydropterin diphosphate (R03503, EC 2.7.6.3). Catalysed by 2-amino-4-hydroxy-6-hydroxymethyldihydropteridine diphosphokinase: folK (LPST_C2718).
(9) From the product of step 7: 6-(Hydroxymethyl)-7,8-dihydropterin <=> Dihydropteroate. 6-(Hydroxymethyl)-7,8-dihydropterin + 4-Aminobenzoate <=> Dihydropteroate + H2O (R03066, EC 2.5.1.15). Catalysed by dihydropteroate synthase: folP (LPST_C2714).
(10) From the product of step 8: 6-Hydroxymethyl-7,8-dihydropterin diphosphate <=> Dihydropteroate. 6-Hydroxymethyl-7,8-dihydropterin diphosphate + 4-Aminobenzoate <=> Diphosphate + Dihydropteroate (R03067, EC 2.5.1.15). Catalysed by dihydropteroate synthase: folP.
(11) Dihydropteroate <=> Dihydrofolate. ATP + Dihydropteroate + L-Glutamate <=> ADP + Orthophosphate + Dihydrofolate (R02237, EC 6.3.2.12, 6.3.2.17). Catalysed by dihydrofolate synthase / folylpolyglutamate synthase: folC1 (LPST_C1922), folC2 (LPST_C2716).
(12) Dihydrofolate <=> Tetrahydrofolate. Tetrahydrofolate + NAD+ <=> Dihydrofolate + NADH + H+ (R00936, EC 1.5.1.3). Catalysed by dihydrofolate reductase: dfrA (LPST_C1499). Alternatively: Tetrahydrofolate + NADP+ <=> Dihydrofolate + NADPH + H+ (R00939, EC 1.5.1.3). Catalysed by dihydrofolate reductase: dfrA.

## De novo purine biosynthesis, PRPP + glutamine => IMP (module M00048, partly present)
(1) 5-Phospho-alpha-D-ribose 1-diphosphate + L-Glutamine <=> 5-Phosphoribosylamine. 5-Phosphoribosylamine + Diphosphate + L-Glutamate <=> L-Glutamine + 5-Phospho-alpha-D-ribose 1-diphosphate + H2O (R01072, EC 2.4.2.14). Catalysed by amidophosphoribosyltransferase: purF (LPST_C2237).
(2) 5-Phosphoribosylamine <=> 5'-Phosphoribosylglycinamide. ATP + 5-Phosphoribosylamine + Glycine <=> ADP + Orthophosphate + 5'-Phosphoribosylglycinamide (R04144, EC 6.3.4.13). Catalysed by phosphoribosylamine---glycine ligase: purD (LPST_C2233).
(3) 5'-Phosphoribosylglycinamide <=> 5'-Phosphoribosyl-N-formylglycinamide. 10-Formyltetrahydrofolate + 5'-Phosphoribosylglycinamide <=> Tetrahydrofolate + 5'-Phosphoribosyl-N-formylglycinamide (R04325, EC 2.1.2.2). Catalysed by phosphoribosylglycinamide formyltransferase 1: purN (LPST_C2235).
(4) 5'-Phosphoribosyl-N-formylglycinamide <=> 2-(Formamido)-N1-(5'-phosphoribosyl)acetamidine. ATP + 5'-Phosphoribosyl-N-formylglycinamide + L-Glutamine + H2O <=> ADP + Orthophosphate + 2-(Formamido)-N1-(5'-phosphoribosyl)acetamidine + L-Glutamate (R04463, EC 6.3.5.3). Catalysed by phosphoribosylformylglycinamidine synthase subunit PurS: purS (LPST_C2239); phosphoribosylformylglycinamidine synthase subunit PurQ / glutaminase: purQ (LPST_C2238).
(5) 2-(Formamido)-N1-(5'-phosphoribosyl)acetamidine <=> Aminoimidazole ribotide. ATP + 2-(Formamido)-N1-(5'-phosphoribosyl)acetamidine <=> ADP + Orthophosphate + Aminoimidazole ribotide (R04208, EC 6.3.3.1). Catalysed by phosphoribosylformylglycinamidine cyclo-ligase: purM (LPST_C2236).
(6) Aminoimidazole ribotide <=> 5-Carboxyamino-1-(5-phospho-D-ribosyl)imidazole. ATP + Aminoimidazole ribotide + HCO3- <=> ADP + Orthophosphate + 5-Carboxyamino-1-(5-phospho-D-ribosyl)imidazole (R07404, EC 6.3.4.18). Catalysed by 5-(carboxyamino)imidazole ribonucleotide synthase: purK2 (LPST_C0915), purK1 (LPST_C2241).
(7) 5-Carboxyamino-1-(5-phospho-D-ribosyl)imidazole <=> 1-(5-Phospho-D-ribosyl)-5-amino-4-imidazolecarboxylate. Reaction R07405. No gene is listed for this step.
(8) 1-(5-Phospho-D-ribosyl)-5-amino-4-imidazolecarboxylate <=> 1-(5'-Phosphoribosyl)-5-amino-4-(N-succinocarboxamide)-imidazole. ATP + 1-(5-Phospho-D-ribosyl)-5-amino-4-imidazolecarboxylate + L-Aspartate <=> ADP + Orthophosphate + 1-(5'-Phosphoribosyl)-5-amino-4-(N-succinocarboxamide)-imidazole (R04591, EC 6.3.2.6). Catalysed by phosphoribosylaminoimidazole-succinocarboxamide synthase: purC (LPST_C2240).
(9) 1-(5'-Phosphoribosyl)-5-amino-4-(N-succinocarboxamide)-imidazole <=> 1-(5'-Phosphoribosyl)-5-amino-4-imidazolecarboxamide. 1-(5'-Phosphoribosyl)-5-amino-4-(N-succinocarboxamide)-imidazole <=> Fumarate + 1-(5'-Phosphoribosyl)-5-amino-4-imidazolecarboxamide (R04559, EC 4.3.2.2). Catalysed by adenylosuccinate lyase: purB.
(10) 1-(5'-Phosphoribosyl)-5-amino-4-imidazolecarboxamide <=> 1-(5'-Phosphoribosyl)-5-formamido-4-imidazolecarboxamide. 10-Formyltetrahydrofolate + 1-(5'-Phosphoribosyl)-5-amino-4-imidazolecarboxamide <=> Tetrahydrofolate + 1-(5'-Phosphoribosyl)-5-formamido-4-imidazolecarboxamide (R04560, EC 2.1.2.3). Catalysed by phosphoribosylaminoimidazolecarboxamide formyltransferase / IMP cyclohydrolase: purH (LPST_C2234).
(11) 1-(5'-Phosphoribosyl)-5-formamido-4-imidazolecarboxamide <=> IMP. IMP + H2O <=> 1-(5'-Phosphoribosyl)-5-formamido-4-imidazolecarboxamide (R01127, EC 3.5.4.10). Catalysed by phosphoribosylaminoimidazolecarboxamide formyltransferase / IMP cyclohydrolase: purH.

## Lysine biosynthesis, succinyl-DAP pathway, aspartate => lysine (module M00016, partly present)
(1) L-Aspartate <=> 4-Phospho-L-aspartate. Reaction R00480 (thrA1, thrA2), as in step 1 of module M00525.
(2) 4-Phospho-L-aspartate <=> L-Aspartate 4-semialdehyde. Reaction R02291 (asd2), as in step 2 of module M00525.
(3) L-Aspartate 4-semialdehyde <=> (2S,4S)-4-Hydroxy-2,3,4,5-tetrahydrodipicolinate. Reaction R10147 (dapA1, dapA2), as in step 3 of module M00525.
(4) (2S,4S)-4-Hydroxy-2,3,4,5-tetrahydrodipicolinate <=> 2,3,4,5-Tetrahydrodipicolinate. Reaction R04198 (dapB), as in step 4 of module M00525. Alternatively: Reaction R04199 (dapB), as in step 4 of module M00525.
(5) 2,3,4,5-Tetrahydrodipicolinate <=> N-Succinyl-2-L-amino-6-oxoheptanedioate. Reaction R04365. No gene is listed for this step.
(6) N-Succinyl-2-L-amino-6-oxoheptanedioate <=> N-Succinyl-LL-2,6-diaminoheptanedioate. N-Succinyl-LL-2,6-diaminoheptanedioate + 2-Oxoglutarate <=> N-Succinyl-2-L-amino-6-oxoheptanedioate + L-Glutamate (R04475, EC 2.6.1.17). Catalysed by acetylornithine/N-succinyldiaminopimelate aminotransferase: argD.
(7) N-Succinyl-LL-2,6-diaminoheptanedioate <=> LL-2,6-Diaminoheptanedioate. N-Succinyl-LL-2,6-diaminoheptanedioate + H2O <=> Succinate + LL-2,6-Diaminoheptanedioate (R02734, EC 3.5.1.18). Catalysed by succinyl-diaminopimelate desuccinylase: dapE1 (LPST_C1546), dapE2 (LPST_C2343).
(8) LL-2,6-Diaminoheptanedioate <=> meso-2,6-Diaminoheptanedioate. Reaction R02735 (dapF), as in step 8 of module M00525.
(9) meso-2,6-Diaminoheptanedioate <=> L-Lysine. Reaction R00451 (lysA), as in step 9 of module M00525.

## Pimeloyl-ACP biosynthesis, BioC-BioH pathway, malonyl-ACP => pimeloyl-ACP (module M00572, partly present)
(1) Malonyl-[acyl-carrier protein] <=> Malonyl-[acp] methyl ester. Reaction R09543. No gene is listed for this step.
(2) Malonyl-[acp] methyl ester <=> 3-Ketoglutaryl-[acp] methyl ester. Malonyl-[acp] methyl ester + Malonyl-[acyl-carrier protein] <=> 3-Ketoglutaryl-[acp] methyl ester + CO2 + Acyl-carrier protein (R10115, EC 2.3.1.179). Catalysed by 3-oxoacyl-[acyl-carrier-protein] synthase II: fabF.
(3) 3-Ketoglutaryl-[acp] methyl ester <=> 3-Hydroxyglutaryl-[acp] methyl ester. 3-Ketoglutaryl-[acp] methyl ester + NADPH + H+ <=> 3-Hydroxyglutaryl-[acp] methyl ester + NADP+ (R10116, EC 1.1.1.100). Catalysed by 3-oxoacyl-[acyl-carrier protein] reductase: fabG1, fabG.
(4) 3-Hydroxyglutaryl-[acp] methyl ester <=> Enoylglutaryl-[acp] methyl ester. 3-Hydroxyglutaryl-[acp] methyl ester <=> Enoylglutaryl-[acp] methyl ester + H2O (R10117, EC 4.2.1.59). Catalysed by 3-hydroxyacyl-[acyl-carrier-protein] dehydratase: fabZ1, fabZ2.
(5) Enoylglutaryl-[acp] methyl ester <=> Glutaryl-[acp] methyl ester. Enoylglutaryl-[acp] methyl ester + NADPH + H+ <=> Glutaryl-[acp] methyl ester + NADP+ (R10118, EC 1.3.1.10). Catalysed by enoyl-[acyl-carrier protein] reductase I: fabI.
(6) Glutaryl-[acp] methyl ester <=> 3-Ketopimeloyl-[acp] methyl ester. Glutaryl-[acp] methyl ester + Malonyl-[acyl-carrier protein] <=> 3-Ketopimeloyl-[acp] methyl ester + CO2 + Acyl-carrier protein (R10119, EC 2.3.1.179). Catalysed by 3-oxoacyl-[acyl-carrier-protein] synthase II: fabF.
(7) 3-Ketopimeloyl-[acp] methyl ester <=> 3-Hydroxypimeloyl-[acp] methyl ester. 3-Ketopimeloyl-[acp] methyl ester + NADPH + H+ <=> 3-Hydroxypimeloyl-[acp] methyl ester + NADP+ (R10120, EC 1.1.1.100). Catalysed by 3-oxoacyl-[acyl-carrier protein] reductase: fabG1, fabG.
(8) 3-Hydroxypimeloyl-[acp] methyl ester <=> Enoylpimeloyl-[acp] methyl ester. 3-Hydroxypimeloyl-[acp] methyl ester <=> Enoylpimeloyl-[acp] methyl ester + H2O (R10121, EC 4.2.1.59). Catalysed by 3-hydroxyacyl-[acyl-carrier-protein] dehydratase: fabZ1, fabZ2.
(9) Enoylpimeloyl-[acp] methyl ester <=> Pimeloyl-[acyl-carrier protein] methyl ester. Enoylpimeloyl-[acp] methyl ester + NADPH + H+ <=> Pimeloyl-[acyl-carrier protein] methyl ester + NADP+ (R10122, EC 1.3.1.10). Catalysed by enoyl-[acyl-carrier protein] reductase I: fabI.
(10) Pimeloyl-[acyl-carrier protein] methyl ester <=> Pimeloyl-[acyl-carrier protein]. Reaction R09725. No gene is listed for this step.

## Shikimate pathway, phosphoenolpyruvate + erythrose-4P => chorismate (module M00022, partly present)
(1) Phosphoenolpyruvate + D-Erythrose 4-phosphate <=> 2-Dehydro-3-deoxy-D-arabino-heptonate 7-phosphate. Phosphoenolpyruvate + D-Erythrose 4-phosphate + H2O <=> 2-Dehydro-3-deoxy-D-arabino-heptonate 7-phosphate + Orthophosphate (R01826, EC 2.5.1.54). Catalysed by 3-deoxy-7-phosphoheptulonate synthase: aroA (LPST_C0870).
(2) 2-Dehydro-3-deoxy-D-arabino-heptonate 7-phosphate <=> 3-Dehydroquinate. 2-Dehydro-3-deoxy-D-arabino-heptonate 7-phosphate <=> 3-Dehydroquinate + Orthophosphate (R03083, EC 4.2.3.4). Catalysed by 3-dehydroquinate synthase: aroB (LPST_C0871).
(3) 3-Dehydroquinate <=> 3-Dehydroshikimate. 3-Dehydroquinate <=> 3-Dehydroshikimate + H2O (R03084, EC 4.2.1.10). Catalysed by 3-dehydroquinate dehydratase I: aroC1 (LPST_C2300), aroD (LPST_C2863).
(4) 3-Dehydroshikimate <=> Shikimate. Reaction R02413. No gene is listed for this step.
(5) Shikimate <=> Shikimate 3-phosphate. ATP + Shikimate <=> ADP + Shikimate 3-phosphate (R02412, EC 2.7.1.71). Catalysed by shikimate kinase: aroI (LPST_C1623).
(6) Shikimate 3-phosphate <=> 5-O-(1-Carboxyvinyl)-3-phosphoshikimate. Phosphoenolpyruvate + Shikimate 3-phosphate <=> Orthophosphate + 5-O-(1-Carboxyvinyl)-3-phosphoshikimate (R03460, EC 2.5.1.19). Catalysed by 3-phosphoshikimate 1-carboxyvinyltransferase: aroA (LPST_C1625).
(7) 5-O-(1-Carboxyvinyl)-3-phosphoshikimate <=> Chorismate. 5-O-(1-Carboxyvinyl)-3-phosphoshikimate <=> Chorismate + Orthophosphate (R01714, EC 4.2.3.5). Catalysed by chorismate synthase: aroF (LPST_C1627).

## De novo pyrimidine biosynthesis, glutamine (+ PRPP) => UMP (module M00051, partly present)
(1) L-Glutamine <=> Carbamoyl phosphate. 2 ATP + L-Glutamine + HCO3- + H2O <=> 2 ADP + Orthophosphate + L-Glutamate + Carbamoyl phosphate (R00575, EC 6.3.5.5). Catalysed by carbamoyl-phosphate synthase large subunit: carB (LPST_C0433), LPST_C1427, carB (LPST_C2220); carbamoyl-phosphate synthase small subunit: carA (LPST_C0434), LPST_C1426, pyrAA (LPST_C2221).
(2) Carbamoyl phosphate <=> N-Carbamoyl-L-aspartate. Carbamoyl phosphate + L-Aspartate <=> Orthophosphate + N-Carbamoyl-L-aspartate (R01397, EC 2.1.3.2). Catalysed by aspartate carbamoyltransferase catalytic subunit: pyrB (LPST_C2223).
(3) N-Carbamoyl-L-aspartate <=> (S)-Dihydroorotate. (S)-Dihydroorotate + H2O <=> N-Carbamoyl-L-aspartate (R01993, EC 3.5.2.3). Catalysed by dihydroorotase: LPST_C0203, pyrC (LPST_C2222).
(4) (S)-Dihydroorotate <=> Orotate. (S)-Dihydroorotate + NAD+ <=> Orotate + H+ + NADH (R01869, EC 1.3.1.14). Catalysed by dihydroorotate dehydrogenase (NAD+) catalytic subunit: pyrD (LPST_C2219).
(5) Orotate + 5-Phospho-alpha-D-ribose 1-diphosphate <=> Orotidine 5'-phosphate. Orotidine 5'-phosphate + Diphosphate <=> Orotate + 5-Phospho-alpha-D-ribose 1-diphosphate (R01870, EC 2.4.2.10). Catalysed by orotate phosphoribosyltransferase: pyrE (LPST_C2217).
(6) Orotidine 5'-phosphate <=> UMP. Orotidine 5'-phosphate <=> UMP + CO2 (R00965, EC 4.1.1.23). Catalysed by orotidine-5'-phosphate decarboxylase: pyrF (LPST_C2218).

## C5 isoprenoid biosynthesis, mevalonate pathway (module M00095, partly present)
(1) Acetyl-CoA <=> Acetoacetyl-CoA. Reaction R00238. No gene is listed for this step.
(2) Acetoacetyl-CoA + Acetyl-CoA <=> (S)-3-Hydroxy-3-methylglutaryl-CoA. (S)-3-Hydroxy-3-methylglutaryl-CoA + CoA <=> Acetyl-CoA + H2O + Acetoacetyl-CoA (R01978, EC 2.3.3.10). Catalysed by hydroxymethylglutaryl-CoA synthase: mvaS (LPST_C1654).
(3) (S)-3-Hydroxy-3-methylglutaryl-CoA <=> (R)-Mevalonate. Reaction R02082. No gene is listed for this step.
(4) (R)-Mevalonate <=> (R)-5-Phosphomevalonate. ATP + (R)-Mevalonate <=> ADP + (R)-5-Phosphomevalonate (R02245, EC 2.7.1.36). Catalysed by mevalonate kinase: mvaK1 (LPST_C1388).
(5) (R)-5-Phosphomevalonate <=> (R)-5-Diphosphomevalonate. ATP + (R)-5-Phosphomevalonate <=> ADP + (R)-5-Diphosphomevalonate (R03245, EC 2.7.4.2). Catalysed by phosphomevalonate kinase: mvaK2 (LPST_C1386).
